kegg:Biosynthesis of antibiotics in Escherichia coli K-12
Subsystem of Escherichia coli str. K-12 substr. MG1655 merged with RP_model_1_1 (brsynth/rptools), a genome-scale metabolic model of Escherichia coli K-12. It holds 109 reactions and 144 genes.
The model file names no subsystems; reactions are grouped by the subsystem or pathway that their identifiers have in BiGG, VMH, KEGG or MetaCyc, so a group may be only a fragment of its pathway.

1. R1E93863E, EC 4.1.2.48, 4.1.2.5
   L-threonine → glycine + acetaldehyde  (cytoplasm)
   Genes: GLYA_ECOLI or LTAE_ECOLI
   Rhea 19625, 19626; KEGG R00751; MetaNetX MNXR104833

2. RB87F9B6, EC 6.3.4.13
   H(+) + N(1)-(5-phospho-D-ribosyl)glycinamide(1-) + ADP + phosphate ⇌ glycine + ATP + 5-phospho-beta-D-ribosylaminium(1-)  (cytoplasm)
   Genes: PUR2_ECOLI
   KEGG R04144; MetaNetX MNXR103139

3. R65796506, EC 1.2.1.3, 1.2.1.5
   H2O + acetaldehyde + NAD(+) → 2 H(+) + NADH + acetate  (cytoplasm)
   Genes: PUUC_ECOLI
   Rhea 25294, 25295; KEGG R00710; MetaNetX MNXR95749

4. R3662C7FC, EC 6.2.1.1
   CoA + acetate + ATP → diphosphate + AMP + acetyl-CoA  (cytoplasm)
   Genes: ACSA_ECOLI
   Rhea 23176, 23177; KEGG R00235; MetaNetX MNXR95413

5. R1BD00C68, EC 6.4.1.2
   acetyl-CoA + ATP + hydrogencarbonate → H(+) + malonyl-CoA + ADP + phosphate  (cytoplasm)
   Genes: ACCA_ECOLI and ACCC_ECOLI and ACCD_ECOLI and BCCP_ECOLI
   Rhea 11308, 11309; KEGG R00742; MetaNetX MNXR95219

6. R43732CB3_1, EC 2.3.1.9
   CoA + acetoacetyl-CoA ⇌ 2 acetyl-CoA  (cytoplasm)
   Genes: ATOB_ECOLI
   Rhea 21036, 21037; KEGG R00238; MetaNetX MNXR95194

7. R52DA2DF9, EC 2.3.1.157
   acetyl-CoA + alpha-D-glucosamine 1-phosphate → H(+) + CoA + N-acetyl-alpha-D-glucosamine 1-phosphate  (cytoplasm)
   Genes: GLMU_ECOLI
   Rhea 13725, 13726; KEGG R05332; MetaNetX MNXR109490

8. RCEB7D709, EC 2.7.7.23
   H(+) + UTP + N-acetyl-alpha-D-glucosamine 1-phosphate → diphosphate + UDP-N-acetyl-alpha-D-glucosamine  (cytoplasm)
   Genes: GLMU_ECOLI
   Rhea 13509, 13510; KEGG R00416; MetaNetX MNXR106519

9. R5F46211E, EC 2.3.1.30
   CoA + O-acetyl-L-serine ⇌ acetyl-CoA + L-serine  (cytoplasm)
   Genes: CYSE_ECOLI
   Rhea 24560, 24561; KEGG R00586; MetaNetX MNXR104275

10. RC8DE5C28, EC 2.3.1.1
   acetyl-CoA + L-glutamate → H(+) + CoA + N-acetyl-L-glutamate(2-)  (cytoplasm)
   Genes: ARGA_ECOLI
   Rhea 24292, 24293; KEGG R00259; MetaNetX MNXR95259

11. RE6ED2E76, EC 2.7.2.8
   ATP + N-acetyl-L-glutamate(2-) → N-acetyl-L-gamma-glutamyl phosphate(3-) + ADP  (cytoplasm)
   Genes: ARGB_ECOLI
   Rhea 14629, 14630; KEGG R02649; MetaNetX MNXR95256

12. R81D004DA, EC 1.2.1.38
   2-acetamido-5-oxopentanoate + NADP(+) + phosphate ⇌ H(+) + N-acetyl-L-gamma-glutamyl phosphate(3-) + NADPH  (cytoplasm)
   Genes: ARGC_ECOLI
   Rhea 21588, 21589; KEGG R03443; MetaNetX MNXR95530

13. RFA5C4F15, EC 2.3.3.1, 2.3.3.16, 2.3.3.3
   H2O + acetyl-CoA + oxaloacetate → H(+) + CoA + citrate  (cytoplasm)
   Genes: CISY_ECOLI
   Rhea 16845, 16846; KEGG R00351; MetaNetX MNXR96920

14. RCB2584A5, EC 4.2.1.3
   citrate ⇌ H2O + cis-aconitate  (cytoplasm)
   Genes: ACNA_ECOLI or ACNB_ECOLI
   Rhea 10228, 10229; KEGG R01325; MetaNetX MNXR95386

15. R79C39036, EC 4.2.1.3
   H2O + cis-aconitate ⇌ isocitrate  (cytoplasm)
   Genes: ACNA_ECOLI or ACNB_ECOLI
   Rhea 22144, 22145; KEGG R01900; MetaNetX MNXR95387

16. R14957F70, EC 4.2.1.20
   L-serine + (1S,2R)-1-C-(indol-3-yl)glycerol 3-phosphate → H2O + D-glyceraldehyde 3-phosphate + L-tryptophan  (cytoplasm)
   Genes: TRPA_ECOLI and TRPB_ECOLI
   Rhea 10532, 10533; KEGG R02722; MetaNetX MNXR104343

17. R1D0E6BA2, EC 2.2.1.7
   H(+) + pyruvate + D-glyceraldehyde 3-phosphate → CO2 + 1-deoxy-D-xylulose 5-phosphate  (cytoplasm)
   Genes: DXS_ECOLI
   Rhea 12605, 12606; KEGG R05636; MetaNetX MNXR97831

18. R44EABFA5, EC 1.1.1.267
   H(+) + NADPH + 1-deoxy-D-xylulose 5-phosphate → 2-C-methyl-D-erythritol 4-phosphate + NADP(+)  (cytoplasm)
   Genes: DXR_ECOLI
   Rhea 13717, 13718; KEGG R05688; MetaNetX MNXR97830

19. RA5E05149, EC 2.7.7.60
   H(+) + 2-C-methyl-D-erythritol 4-phosphate + CTP → diphosphate + 4-CDP-2-C-methyl-D-erythritol  (cytoplasm)
   Genes: ISPD_ECOLI
   Rhea 13429, 13430; KEGG R05633; MetaNetX MNXR96807

20. R6DC5ED65, EC 2.7.1.148
   4-CDP-2-C-methyl-D-erythritol + ATP → H(+) + 4-CDP-2-C-methyl-D-erythritol 2-phosphate + ADP  (cytoplasm)
   Genes: ISPE_ECOLI
   Rhea 18437, 18438; KEGG R05634; MetaNetX MNXR96558

21. R870CDBC7, EC 4.6.1.12
   4-CDP-2-C-methyl-D-erythritol 2-phosphate → 2-C-methyl-D-erythritol 2,4-cyclic diphosphate + CMP  (cytoplasm)
   Genes: ISPF_ECOLI
   Rhea 23864, 23865; KEGG R05637; MetaNetX MNXR101424

22. R580F11A7, EC 1.1.1.3
   H(+) + L-aspartate 4-semialdehyde + NADPH ⇌ L-homoserine + NADP(+)  (cytoplasm)
   Genes: AK1H_ECOLI or AK2H_ECOLI
   Rhea 15761, 15762; KEGG R01775; MetaNetX MNXR100734

23. RBA7B9632, EC 1.2.1.11
   H(+) + 4-phospho-L-aspartate + NADPH ⇌ L-aspartate 4-semialdehyde + NADP(+) + phosphate  (cytoplasm)
   Genes: DHAS_ECOLI
   Rhea 24284, 24285; KEGG R02291; MetaNetX MNXR96039

24. RC9D3A194, EC 1.1.1.25, 1.1.1.282
   H(+) + NADPH + 3-dehydroshikimate ⇌ NADP(+) + shikimate  (cytoplasm)
   Genes: AROE_ECOLI or YDIB_ECOLI
   Rhea 17737, 17738; KEGG R02413; MetaNetX MNXR104378

25. RE3198A0B, EC 1.1.1.351, 1.1.1.44
   6-phospho-D-gluconate + NADP(+) → CO2 + D-ribulose 5-phosphate + NADPH  (cytoplasm)
   Genes: 6PGD_ECOLI
   Rhea 10116, 10117; KEGG R01528; MetaNetX MNXR100389

26. R243773E7, EC 5.1.3.1
   D-ribulose 5-phosphate ⇌ D-xylulose 5-phosphate  (cytoplasm)
   Genes: RPE_ECOLI or SGCE_ECOLI
   Rhea 13677, 13678; KEGG R01529; MetaNetX MNXR104083

27. R4346518, EC 2.7.1.71
   ATP + shikimate → H(+) + 3-phosphoshikimate + ADP  (cytoplasm)
   Genes: AROK_ECOLI or AROL_ECOLI
   Rhea 13121, 13122; KEGG R02412; MetaNetX MNXR104379

28. R5F01904, EC 2.5.1.19
   3-phosphoshikimate + phosphoenolpyruvate ⇌ 5-O-(1-carboxyvinyl)-3-phosphoshikimate + phosphate  (cytoplasm)
   Genes: AROA_ECOLI
   Rhea 21256, 21257; KEGG R03460; MetaNetX MNXR103226

29. RAB311DE2, EC 4.2.3.5
   5-O-(1-carboxyvinyl)-3-phosphoshikimate → chorismate + phosphate  (cytoplasm)
   Genes: AROC_ECOLI
   Rhea 21020, 21021; KEGG R01714; MetaNetX MNXR96709

30. R72D10D83_1, EC 5.4.4.2
   chorismate ⇌ isochorismate  (cytoplasm)
   Genes: MENF_ECOLI
   Rhea 18985, 18986; KEGG R01717; MetaNetX MNXR100784

31. R418F1D4E, EC 3.3.2.1
   H2O + isochorismate → (2S,3S)-2,3-dihydroxy-2,3-dihydrobenzoate + pyruvate  (cytoplasm)
   Genes: ENTB_ECOLI
   Rhea 11112, 11113; KEGG R03037; MetaNetX MNXR100785

32. RAF28C18E, EC 1.3.1.28
   (2S,3S)-2,3-dihydroxy-2,3-dihydrobenzoate + NAD(+) ⇌ H(+) + NADH + 2,3-dihydroxybenzoate  (cytoplasm)
   Genes: ENTA_ECOLI
   Rhea 23824, 23825; KEGG R01505; MetaNetX MNXR97368

33. R66AD227F, EC 2.2.1.6
   H(+) + 2-oxobutanoate + pyruvate → (S)-2-hydroxy-2-ethyl-3-oxobutanoate + CO2  (cytoplasm)
   Genes: (ILVB_ECOLI and ILVN_ECOLI) or (ILVH_ECOLI and ILVI_ECOLI)
   Rhea 27654, 27655; KEGG R08648; MetaNetX MNXR95260

34. R6F8DFDA3, EC 2.2.1.6
   H(+) + 2 pyruvate → (2S)-2-acetolactate + CO2  (cytoplasm)
   Genes: (ILVB_ECOLI and ILVN_ECOLI) or (ILVH_ECOLI and ILVI_ECOLI)
   Rhea 25249, 25250; KEGG R00226; MetaNetX MNXR95271

35. R72D10D83_2, EC 5.4.4.2
   chorismate → isochorismate  (cytoplasm)
   Genes: ENTC_ECOLI
   Rhea 18985, 18986; KEGG R01717; MetaNetX MNXR100784

36. RE7186160, EC 5.4.99.5
   chorismate → prephenate  (cytoplasm)
   Genes: PHEA_ECOLI or TYRA_ECOLI
   Rhea 13897, 13898; KEGG R01715; MetaNetX MNXR96708

37. R5EDF42A7, EC 1.3.1.12
   prephenate + NAD(+) → NADH + CO2 + 3-(4-hydroxyphenyl)pyruvate  (cytoplasm)
   Genes: TYRA_ECOLI
   Rhea 13869, 13870; KEGG R01728; MetaNetX MNXR103121

38. R7F0E3AF7, EC 2.6.1.1, 2.6.1.5, 2.6.1.57, 2.6.1.9
   3-(4-hydroxyphenyl)pyruvate + L-glutamate ⇌ 2-oxoglutarate + L-tyrosine  (cytoplasm)
   Genes: AAT_ECOLI or TYRB_ECOLI
   Rhea 15093, 15094; KEGG R00734; MetaNetX MNXR105000

39. R16FBD0E6, EC 2.6.1.42, 2.6.1.6
   L-valine + 2-oxoglutarate ⇌ 3-methyl-2-oxobutanoate + L-glutamate  (cytoplasm)
   Genes: ILVE_ECOLI
   Rhea 24813, 24814; KEGG R01214; MetaNetX MNXR96230

40. RF6DE0874, EC 2.6.1.66
   3-methyl-2-oxobutanoate + L-alanine → L-valine + pyruvate  (cytoplasm)
   Genes: AVTA_ECOLI
   Rhea 22912, 22913; KEGG R01215; MetaNetX MNXR105217

41. R57BBA729, EC 2.6.1.1
   2-oxoglutarate + L-aspartate ⇌ oxaloacetate + L-glutamate  (cytoplasm)
   Genes: AAT_ECOLI
   Rhea 21824, 21825; KEGG R00355; MetaNetX MNXR96079

42. R29CE564, EC 1.1.1.299, 1.1.1.37
   H(+) + NADH + oxaloacetate ⇌ NAD(+) + (S)-malate  (cytoplasm)
   Genes: MDH_ECOLI
   Rhea 21432, 21433; KEGG R00342; MetaNetX MNXR101439

43. R4AB610A3, EC 1.2.1.52, 1.2.4.2, 1.8.1.4, 2.3.1.61
   CoA + 2-oxoglutarate + NAD(+) → NADH + CO2 + succinyl-CoA  (cytoplasm)
   Genes: DLDH_ECOLI and ODO1_ECOLI and ODO2_ECOLI
   Rhea 27786, 27787; KEGG R08549; MetaNetX MNXR95655

44. RA3DDFF9E, EC 6.2.1.5
   CoA + succinate + ATP ⇌ ADP + phosphate + succinyl-CoA  (cytoplasm)
   Genes: SUCC_ECOLI and SUCD_ECOLI
   Rhea 17661, 17662; KEGG R00405; MetaNetX MNXR104635

45. R7440BED0, EC 1.1.1.1, 1.1.1.71
   H(+) + NADH + acetaldehyde ⇌ ethanol + NAD(+)  (cytoplasm)
   Genes: ADHE_ECOLI or ADHP_ECOLI or FRMA_ECOLI
   Rhea 25290, 25291; KEGG R00754; MetaNetX MNXR95725

46. R95BAE1CE, EC 1.2.1.12, 1.2.1.59
   H(+) + NADH + 3-phospho-D-glyceroyl phosphate ⇌ D-glyceraldehyde 3-phosphate + NAD(+) + phosphate  (cytoplasm)
   Genes: G3P1_ECOLI
   Rhea 10300, 10301; KEGG R01061; MetaNetX MNXR100040

47. R9FED80B1, EC 5.3.1.1
   D-glyceraldehyde 3-phosphate ⇌ dihydroxyacetone phosphate  (cytoplasm)
   Genes: TPIS_ECOLI
   Rhea 18585, 18586; KEGG R01015; MetaNetX MNXR104918

48. RD7E92D69, EC 1.1.1.95
   3-phospho-D-glycerate + NAD(+) → H(+) + NADH + 3-phosphonooxypyruvate  (cytoplasm)
   Genes: SERA_ECOLI
   Rhea 12641, 12642; KEGG R01513; MetaNetX MNXR102527

49. RB032AF38, EC 2.6.1.52
   3-phosphonooxypyruvate + L-glutamate → 2-oxoglutarate + O-phospho-L-serine  (cytoplasm)
   Genes: SERC_ECOLI
   Rhea 14329, 14330; KEGG R04173; MetaNetX MNXR103225

50. R83ED5B3, EC 1.4.1.13
   H(+) + 2-oxoglutarate + L-glutamine + NADPH → NADP(+) + 2 L-glutamate  (cytoplasm)
   Genes: GLTB_ECOLI and GLTD_ECOLI
   Rhea 15501, 15502; KEGG R00114; MetaNetX MNXR100291

51. R910B980C, EC 2.6.1.42
   2-oxoglutarate + L-isoleucine ⇌ (S)-3-methyl-2-oxopentanoate + L-glutamate  (cytoplasm)
   Genes: ILVE_ECOLI
   Rhea 24801, 24802; KEGG R02199; MetaNetX MNXR96228

52. RA8F9802D, EC 2.6.1.11
   2-acetamido-5-oxopentanoate + L-glutamate ⇌ 2-oxoglutarate + N(2)-acetyl-L-ornithine  (cytoplasm)
   Genes: ARGD_ECOLI or ASTC_ECOLI
   Rhea 18049, 18050; KEGG R02283; MetaNetX MNXR95388

53. RE11D7E70, EC 3.5.1.14, 3.5.1.16
   H2O + N(2)-acetyl-L-ornithine → acetate + L-ornithine  (cytoplasm)
   Genes: ARGE_ECOLI
   Rhea 15941, 15942; KEGG R00669; MetaNetX MNXR95377

54. R70ADAFAA, EC 2.1.3.3
   carbamoyl phosphate + L-ornithine ⇌ H(+) + L-citrulline + phosphate  (cytoplasm)
   Genes: OTC1_ECOLI or OTC2_ECOLI
   Rhea 19513, 19514; KEGG R01398; MetaNetX MNXR102137

55. RA760988D, EC 4.1.1.17
   H(+) + L-ornithine → putrescine + CO2  (cytoplasm)
   Genes: DCOR_ECOLI or DCOS_ECOLI
   Rhea 22964, 22965; KEGG R00670; MetaNetX MNXR102209

56. RBA1EB653, EC 2.7.2.11
   ATP + L-glutamate → L-gamma-glutamyl phosphate(2-) + ADP  (cytoplasm)
   Genes: PROB_ECOLI
   Rhea 14877, 14878; KEGG R00239; MetaNetX MNXR100277

57. R83963088, EC 1.2.1.41
   H(+) + L-gamma-glutamyl phosphate(2-) + NADPH → L-glutamate 5-semialdehyde + NADP(+) + phosphate  (cytoplasm)
   Genes: PROA_ECOLI
   Rhea 19541, 19542; KEGG R03313; MetaNetX MNXR99896

58. RD5D4BE96, EC 3.1.3.3
   H2O + O-phospho-L-serine → L-serine + phosphate  (cytoplasm)
   Genes: SERB_ECOLI
   Rhea 21208, 21209; KEGG R00582; MetaNetX MNXR103260

59. R8B7D9DD0, EC 4.3.1.15, 4.3.1.17, 4.3.1.19
   L-serine → NH4(+) + pyruvate  (cytoplasm)
   Genes: SDHL_ECOLI or SDHM_ECOLI or TDCG_ECOLI or TNAA_ECOLI
   Rhea 19169, 19170; KEGG R00220, R00223; MetaNetX MNXR104339

60. RDE884053, EC 1.1.1.35
   (3S)-hydroxybutanoyl-CoA + NAD(+) → H(+) + NADH + acetoacetyl-CoA  (cytoplasm)
   Genes: FADB_ECOLI or FADJ_ECOLI
   Rhea 30799, 30800; KEGG R01975; MetaNetX MNXR100541

61. R43732CB3_2, EC 2.3.1.9
   CoA + acetoacetyl-CoA → 2 acetyl-CoA  (cytoplasm)
   Genes: FADA_ECOLI or FADI_ECOLI
   Rhea 21036, 21037; KEGG R00238; MetaNetX MNXR95194

62. RED78552D, EC 4.2.1.2
   H2O + fumarate ⇌ (S)-malate  (cytoplasm)
   Genes: FUMA_ECOLI or FUMB_ECOLI or FUMC_ECOLI
   Rhea 12460, 12461; KEGG R01082; MetaNetX MNXR99705

63. RED1711AE, EC 4.1.1.49
   ATP + oxaloacetate → CO2 + ADP + phosphoenolpyruvate  (cytoplasm)
   Genes: PCKA_ECOLI
   Rhea 18617, 18618; KEGG R00341; MetaNetX MNXR103099

64. R2FC64CE2, EC 2.5.1.54
   H2O + D-erythrose 4-phosphate + phosphoenolpyruvate → 7-phospho-2-dehydro-3-deoxy-D-arabino-heptonate + phosphate  (cytoplasm)
   Genes: AROF_ECOLI or AROG_ECOLI or AROH_ECOLI
   Rhea 14717, 14718; KEGG R01826; MetaNetX MNXR97218

65. R9D1B4549, EC 4.2.3.4
   7-phospho-2-dehydro-3-deoxy-D-arabino-heptonate → 3-dehydroquinate + phosphate  (cytoplasm)
   Genes: AROB_ECOLI
   Rhea 21968, 21969; KEGG R03083; MetaNetX MNXR97447

66. RA273BC1A, EC 4.2.1.10
   3-dehydroquinate → H2O + 3-dehydroshikimate  (cytoplasm)
   Genes: AROD_ECOLI
   Rhea 21096, 21097; KEGG R03084; MetaNetX MNXR97449

67. RC978DBA, EC 2.7.1.40
   H(+) + ADP + phosphoenolpyruvate → pyruvate + ATP  (cytoplasm)
   Genes: KPYK1_ECOLI or KPYK2_ECOLI
   Rhea 18157, 18158; KEGG R00200; MetaNetX MNXR103371

68. RD3DAA704, EC 4.2.1.11
   2-phospho-D-glycerate ⇌ H2O + phosphoenolpyruvate  (cytoplasm)
   Genes: ENO_ECOLI
   Rhea 10164, 10165; KEGG R00658; MetaNetX MNXR97932

69. REB98E4CB, EC 4.1.3.27
   chorismate + L-glutamine → H(+) + anthranilate + pyruvate + L-glutamate  (cytoplasm)
   Genes: TRPE_ECOLI and TRPGD_ECOLI
   Rhea 21732, 21733; KEGG R00986; MetaNetX MNXR95843

70. R10DA26CA, EC 2.4.2.18
   anthranilate + 5-phospho-alpha-D-ribose 1-diphosphate → diphosphate + N-(5-phospho-beta-D-ribosyl)anthranilate  (cytoplasm)
   Genes: TRPGD_ECOLI
   Rhea 11768, 11769; KEGG R01073; MetaNetX MNXR95842

71. R19DC042B, EC 5.3.1.24
   N-(5-phospho-beta-D-ribosyl)anthranilate → 1-(2-carboxyphenylamino)-1-deoxy-D-ribulose 5-phosphate  (cytoplasm)
   Genes: TRPC_ECOLI
   Rhea 21540, 21541; KEGG R03509; MetaNetX MNXR103156

72. R56C031C8, EC 4.1.1.48
   H(+) + 1-(2-carboxyphenylamino)-1-deoxy-D-ribulose 5-phosphate → CO2 + H2O + (1S,2R)-1-C-(indol-3-yl)glycerol 3-phosphate  (cytoplasm)
   Genes: TRPC_ECOLI
   Rhea 23476, 23477; KEGG R03508; MetaNetX MNXR100814

73. R1F73F81, EC 2.7.2.4
   4-phospho-L-aspartate + ADP ⇌ ATP + L-aspartate  (cytoplasm)
   Genes: AK1H_ECOLI or AK2H_ECOLI or AK3_ECOLI
   Rhea 23776, 23777; KEGG R00480; MetaNetX MNXR96085

74. R2FD92936, EC 6.3.2.6
   ATP + L-aspartate + 5-amino-1-(5-phospho-D-ribosyl)imidazole-4-carboxylate → 2 H(+) + (2S)-2-[5-amino-1-(5-phospho-beta-D-ribosyl)imidazole-4-carboxamido]succinate + ADP + phosphate  (cytoplasm)
   Genes: PUR7_ECOLI
   Rhea 22628, 22629; KEGG R04591; MetaNetX MNXR108987

75. R93B51B78, EC 4.3.2.2
   5-amino-1-(5-phospho-D-ribosyl)imidazole-4-carboxamide + fumarate ⇌ (2S)-2-[5-amino-1-(5-phospho-beta-D-ribosyl)imidazole-4-carboxamido]succinate  (cytoplasm)
   Genes: PUR8_ECOLI
   Rhea 23920, 23921; KEGG R04559; MetaNetX MNXR108966

76. R2460D271, EC 4.2.1.150, 4.2.1.17, 4.2.1.55
   H2O + (2E)-butenoyl-CoA ⇌ (3S)-hydroxybutanoyl-CoA  (cytoplasm)
   Genes: FADB_ECOLI or FADJ_ECOLI
   Rhea 26558, 26559; KEGG R03026; MetaNetX MNXR97883

77. R26F0C5C0, EC 2.1.2.3, 3.5.4.10
   IMP + H2O ⇌ 5-formamido-1-(5-phospho-D-ribosyl)imidazole-4-carboxamide(2-)  (cytoplasm)
   Genes: PUR9_ECOLI
   Rhea 18445, 18446; KEGG R01127; MetaNetX MNXR100783

78. R28766662, EC 2.7.4.3
   AMP + ATP ⇌ 2 ADP  (cytoplasm)
   Genes: KAD_ECOLI
   Rhea 12973, 12974; KEGG R00127; MetaNetX MNXR95450

79. R32A68C5A, EC 4.3.1.19
   L-threonine → NH4(+) + 2-oxobutanoate  (cytoplasm)
   Genes: ILVA_ECOLI or SDHL_ECOLI or SDHM_ECOLI or TDCB_ECOLI
   Rhea 22108, 22109; KEGG R00996; MetaNetX MNXR104714

80. R38D3B430, EC 4.2.1.9
   (2R,3R)-2,3-dihydroxy-3-methylpentanoate → H2O + (S)-3-methyl-2-oxopentanoate  (cytoplasm)
   Genes: ILVD_ECOLI
   Rhea 27694, 27695; KEGG R05070; MetaNetX MNXR97359

81. R3BABACC5, EC 3.1.1.31
   H2O + 6-phospho-D-glucono-1,5-lactone → H(+) + 6-phospho-D-gluconate  (cytoplasm)
   Genes: 6PGL_ECOLI
   Rhea 12556, 12557; KEGG R02035; MetaNetX MNXR102539

82. R4D22A370, EC 5.3.3.2
   dimethylallyl diphosphate ⇌ isopentenyl diphosphate  (cytoplasm)
   Genes: IDI_ECOLI
   Rhea 23284, 23285; KEGG R01123; MetaNetX MNXR100796

83. R4E5FD3D5, EC 2.5.1.10
   (2E)-geranyl diphosphate + isopentenyl diphosphate → diphosphate + (2E,6E)-farnesyl diphosphate  (cytoplasm)
   Genes: ISPA_ECOLI
   Rhea 19361, 19362; KEGG R02003; MetaNetX MNXR99634

84. RBCEFD4FC, EC 2.5.1.1
   dimethylallyl diphosphate + isopentenyl diphosphate → (2E)-geranyl diphosphate + diphosphate  (cytoplasm)
   Genes: ISPA_ECOLI
   Rhea 22408, 22409; KEGG R01658; MetaNetX MNXR97512

85. R5059428E, EC 1.5.1.-, 1.5.1.36, 1.5.1.39, 1.5.1.41, 1.5.1.42
   2 H(+) + NADH + FMN → FMNH2 + NAD(+)  (cytoplasm)
   Genes: FRE_ECOLI or SSUE_ECOLI
   Rhea 21620, 21621; KEGG R05705; MetaNetX MNXR99607

86. R5B09D07F, EC 4.2.1.9
   (2R)-2,3-dihydroxy-3-methylbutanoate → H2O + 3-methyl-2-oxobutanoate  (cytoplasm)
   Genes: ILVD_ECOLI
   Rhea 24809, 24810; KEGG R04441; MetaNetX MNXR97358

87. R5B628301, EC 1.1.1.26, 1.1.1.29, 1.1.1.81
   H(+) + NADH + 3-hydroxypyruvate → D-glycerate + NAD(+)  (cytoplasm)
   Genes: GHRA_ECOLI or GHRB_ECOLI
   Rhea 17905, 17906; KEGG R01388; MetaNetX MNXR100325

88. R4ED37718, EC 2.7.1.31
   D-glycerate + ATP → H(+) + 3-phospho-D-glycerate + ADP  (cytoplasm)
   Genes: GLXK2_ECOLI
   Rhea 23516, 23517; KEGG R01514; MetaNetX MNXR100328

89. R435A649E, EC 5.4.2.11, 5.4.2.12
   3-phospho-D-glycerate ⇌ 2-phospho-D-glycerate  (cytoplasm)
   Genes: GPMA_ECOLI or GPMB_ECOLI or GPMI_ECOLI
   Rhea 15901, 15902; KEGG R01518; MetaNetX MNXR102547

90. RFDE90BF1, EC 2.7.2.3
   3-phospho-D-glycerate + ATP ⇌ 3-phospho-D-glyceroyl phosphate + ADP  (cytoplasm)
   Genes: PGK_ECOLI
   Rhea 14801, 14802; KEGG R01512; MetaNetX MNXR102538

91. RE5F8030E, EC 2.7.1.165, 2.7.1.31
   D-glycerate + ATP → H(+) + 2-phospho-D-glycerate + ADP  (cytoplasm)
   Genes: GLXK1_ECOLI
   Rhea 27377, 27378; KEGG R08572; MetaNetX MNXR100329

92. R63B5848B, EC 2.7.1.1, 2.7.1.2
   ATP + D-glucose → H(+) + D-glucopyranose 6-phosphate + ADP  (cytoplasm)
   Genes: GLK_ECOLI
   Rhea 17825, 17826; KEGG R00299; MetaNetX MNXR100612

93. RF9C3EA19, EC 5.4.2.2, 5.4.2.5, 5.4.2.8
   D-glucopyranose 6-phosphate ⇌ D-glucopyranose 1-phosphate(2-)  (cytoplasm)
   Genes: PGM_ECOLI or YQAB_ECOLI
   KEGG R08639; MetaNetX MNXR102548

94. R25BDB5A6, EC 2.7.7.24, 2.7.7.9
   H(+) + dTTP + D-glucopyranose 1-phosphate(2-) → diphosphate + dTDP-alpha-D-glucose  (cytoplasm)
   Genes: RMLA1_ECOLI or RMLA2_ECOLI
   KEGG R02328; MetaNetX MNXR99846

95. R7F23AF1F, EC 4.2.1.46
   dTDP-alpha-D-glucose → H2O + dTDP-4-dehydro-6-deoxy-alpha-D-glucose  (cytoplasm)
   Genes: RMLB1_ECOLI or RMLB2_ECOLI
   Rhea 17221, 17222; KEGG R06513; MetaNetX MNXR104761

96. RD35D0E52, EC 2.7.7.23, 2.7.7.33, 2.7.7.64, 2.7.7.9
   H(+) + UTP + D-glucopyranose 1-phosphate(2-) → diphosphate + UDP-alpha-D-glucose  (cytoplasm)
   Genes: GALU_ECOLI
   KEGG R00289; MetaNetX MNXR100022

97. R7177CB18, EC 5.1.1.7
   meso-2,6-diaminopimelate ⇌ LL-2,6-diaminopimelate  (cytoplasm)
   Genes: DAPF_ECOLI
   Rhea 15393, 15394; KEGG R02735; MetaNetX MNXR97143

98. R7BC8D602, EC 5.4.2.2, 5.4.2.8
   aldehydo-D-mannose 6-phosphate ⇌ D-mannose 1-phosphate  (cytoplasm)
   Genes: MANB_ECOLI
   KEGG R01818; MetaNetX MNXR138640

99. R8769B3B2, EC 2.6.1.16
   D-fructose 6-phosphate + L-glutamine → D-glucosamine 6-phosphate + L-glutamate  (cytoplasm)
   Genes: GLMS_ECOLI
   KEGG R00768; MetaNetX MNXR138476

100. RB731764F, EC 5.4.2.10
   D-glucosamine 6-phosphate ⇌ alpha-D-glucosamine 1-phosphate  (cytoplasm)
   Genes: GLMM_ECOLI
   Rhea 23424, 23425; KEGG R02060; MetaNetX MNXR102526

101. RA0B9C5E6, EC 2.5.1.47, 2.5.1.65
   O-acetyl-L-serine + hydrogen sulfide → acetate + L-cysteine  (cytoplasm)
   Genes: CYSK_ECOLI or CYSM_ECOLI
   Rhea 14829, 14830; KEGG R00897; MetaNetX MNXR97007

102. RA2C43FB6, EC 3.5.1.25
   H2O + N-acetyl-D-glucosamine 6-phosphate → acetate + D-glucosamine 6-phosphate  (cytoplasm)
   Genes: NAGA_ECOLI
   Rhea 22936, 22937; KEGG R02059; MetaNetX MNXR95528

103. RB17E351B, EC 2.7.1.12
   ATP + D-gluconate → H(+) + 6-phospho-D-gluconate + ADP  (cytoplasm)
   Genes: GNTK_ECOLI or IDNK_ECOLI
   Rhea 19433, 19434; KEGG R01737; MetaNetX MNXR100390

104. RC63EFB16, EC 2.4.2.14
   H2O + L-glutamine + 5-phospho-alpha-D-ribose 1-diphosphate → diphosphate + L-glutamate + 5-phospho-beta-D-ribosylaminium(1-)  (cytoplasm)
   Genes: PUR1_ECOLI
   Rhea 14905, 14906; KEGG R01072; MetaNetX MNXR100287

105. RCF166331, EC 3.1.3.3
   H2O + O-phospho-L-serine → L-serine + phosphate  (periplasmic space)
   Genes: APHA_ECOLI
   Rhea 21208, 21209; KEGG R00582; MetaNetX MNXR103260

106. RCF6F5C84, EC 3.1.3.18
   H2O + 2-phosphoglycolate → glycolate + phosphate  (cytoplasm)
   Genes: GPH_ECOLI
   Rhea 14369, 14370; KEGG R01334; MetaNetX MNXR102543

107. RF617B30E, EC 4.1.1.20
   H(+) + meso-2,6-diaminopimelate → CO2 + L-lysine  (cytoplasm)
   Genes: DCDA_ECOLI
   Rhea 15101, 15102; KEGG R00451; MetaNetX MNXR97141

108. RFB293AAE, EC 1.11.1.21, 1.11.1.6
   2 H2O2 → 2 H2O + O2  (cytoplasm)
   Genes: CATE_ECOLI or KATG_ECOLI
   Rhea 20309, 20310; KEGG R00009; MetaNetX MNXR96455 Closed in the default model.

109. RFBD175CD, EC 5.4.99.18
   H(+) + 5-carboxylatoamino-1-(5-O-phosphonato-D-ribosyl)imidazole(3-) ⇌ 5-amino-1-(5-phospho-D-ribosyl)imidazole-4-carboxylate  (cytoplasm)
   Genes: PURE_ECOLI
   Rhea 13193, 13194; KEGG R07405; MetaNetX MNXR95645